Dioxin degradation in an organism or community that the file does not name
Subsystem of irreversible_cochliobolus_maize_leaf_community (niazchebuet/mazie_CH), a genome-scale metabolic model of an organism or community that the file does not name. It holds 4 reactions and 1 gene.
The model file names no subsystems; reactions are grouped by the subsystem or pathway that their identifiers have in BiGG, VMH, KEGG or MetaCyc, so a group may be only a fragment of its pathway.

1. salicylate,NADH oxygen oxidoreductase (1-hydroxylating, decarboxylating) (fwd) (R00818[p]_FWD)
   Salicylate + H+ + NADH + Oxygen => H2O + CO2 + NAD + Catechol  (compartment p)
   Genes: GRMZM2G127139

2. salicylate,NADH oxygen oxidoreductase (1-hydroxylating, decarboxylating) (rev) (R00818[p]_REV)
   H2O + CO2 + NAD + Catechol => Salicylate + H+ + NADH + Oxygen  (compartment p)
   Genes: GRMZM2G127139

3. salicylate,NADH oxygen oxidoreductase (1-hydroxylating, decarboxylating) (fwd) (R00818[q]_FWD)
   Salicylate + NADH + H+ + Oxygen => H2O + NAD + CO2 + Catechol  (q)
   Genes: GRMZM2G127139

4. salicylate,NADH oxygen oxidoreductase (1-hydroxylating, decarboxylating) (rev) (R00818[q]_REV)
   H2O + NAD + CO2 + Catechol => Salicylate + NADH + H+ + Oxygen  (q)
   Genes: GRMZM2G127139